Salmonella typhimurium LT2 SEED model (ModelSEED/ProjectNotebooks): Purine conversions
Organism: Salmonella enterica subsp. enterica serovar Typhimurium str. LT2
33 reactions and 20 genes.

- H2O + AMP <-> ribose-5-phosphate + Adenine in the cytosol. AMP phosphoribohydrolase (EC 3.2.2.4), encoded by peg.1936.
- H2O + Adenosine <-> D-Ribose + Adenine in the cytosol. Adenosine ribohydrolase (EC 3.2.2.1), encoded by peg.52 or peg.641.
- H2O + Inosine <-> D-Ribose + HYXN in the cytosol. Inosine ribohydrolase (EC 3.2.2.1), encoded by peg.52 or peg.641.
- H2O + Guanosine <-> D-Ribose + Guanine in the cytosol. Guanosine ribohydrolase (EC 3.2.2.1), encoded by peg.52 or peg.641.
- H2O + Xanthosine <-> D-Ribose + XAN in the cytosol. Xanthosine ribohydrolase (EC 3.2.2.1), encoded by peg.52 or peg.641.
- Phosphate + H+ + Xanthosine <-> XAN + Ribose 1-phosphate in the cytosol. Xanthosine:orthophosphate ribosyltransferase (EC 2.4.2.1), encoded by peg.4395.
- PRPP + XAN -> PPi + XMP in the cytosol. XMP:pyrophosphate phosphoribosyltransferase (EC 2.4.2.8), encoded by peg.168 or peg.306.
- H2O + ATP + L-Glutamine + XMP -> PPi + AMP + L-Glutamate + H+ + GMP in the cytosol. Xanthosine-5'-phosphate:L-glutamine amido-ligase (AMP-forming) (EC 6.3.5.2), encoded by peg.2424.
- NADPH + 2 H+ + GMP -> NADP + NH3 + IMP in the cytosol. NADH:guanosine-5'-phosphate oxidoreductase(deaminating) (EC 1.7.1.7), encoded by peg.139.
- ATP + Inosine <-> ADP + IMP in the cytosol. ATP:inosine 5'-phosphotransferase (EC 2.7.1.73), encoded by peg.476.
- H2O + NAD + IMP <-> NADH + H+ + XMP in the cytosol. IMP:NAD+ oxidoreductase (EC 1.1.1.205), encoded by peg.2425.
- H2O + XMP -> Phosphate + H+ + Xanthosine in the cytosol. Xanthosine 5'-phosphate phosphohydrolase (EC 3.1.3.5), encoded by peg.34 or peg.3958 or peg.479.
- GTP + L-Aspartate + IMP -> Phosphate + GDP + 2 H+ + Adenylosuccinate in the cytosol. IMP:L-aspartate ligase (GDP-forming) (EC 6.3.4.4), encoded by peg.4200.
- Adenylosuccinate <-> AMP + Fumarate in the cytosol. N6-(1,2-Dicarboxyethyl)AMP AMP-lyase (EC 4.3.2.2), encoded by peg.1193.
- H2O + IMP -> Phosphate + H+ + Inosine in the cytosol. Inosine 5'-monophosphate phosphohydrolase (EC 3.1.3.5), encoded by peg.34 or peg.3958 or peg.479.
- Phosphate + H+ + Inosine <-> HYXN + Ribose 1-phosphate in the cytosol. inosine:orthophosphate ribosyltransferase (EC 2.4.2.1), encoded by peg.4395.
- Phosphate + H+ + Deoxyinosine <-> HYXN + deoxyribose-1-phosphate in the cytosol. Deoxyinosine:orthophosphate ribosyltransferase (EC 2.4.2.1), encoded by peg.4395.
- PRPP + HYXN -> PPi + IMP in the cytosol. IMP:pyrophosphate phosphoribosyltransferase (EC 2.4.2.8), encoded by peg.168.
- Phosphate + H+ + Adenosine <-> Adenine + Ribose 1-phosphate in the cytosol. Adenosine:orthophosphate ribosyltransferase (EC 2.4.2.1), encoded by peg.4395.
- PRPP + Adenine -> PPi + AMP in the cytosol. AMP:pyrophosphate phosphoribosyltransferase (EC 2.4.2.7), encoded by peg.468.
- Phosphate + H+ + Guanosine <-> Guanine + Ribose 1-phosphate in the cytosol. guanosine:orthophosphate ribosyltransferase (EC 2.4.2.1), encoded by peg.4395.
- PRPP + Guanine -> PPi + GMP in the cytosol. GMP:pyrophosphate phosphoribosyltransferase (EC 2.4.2.7), encoded by peg.168 or peg.306.
- H2O + GMP -> Phosphate + H+ + Guanosine in the cytosol. Guanosine 5'-monophosphate phosphohydrolase (EC 3.1.3.5), encoded by peg.34 or peg.3958 or peg.479.
- ATP + Guanosine <-> ADP + GMP in the cytosol. ATP:inosine 5'-phosphotransferase (EC 2.7.1.73), encoded by peg.476.
- ATP + AMP <-> 2 ADP in the cytosol. ATP:AMP phosphotransferase (EC 2.7.4.3), encoded by peg.473.
- H2O + dGMP -> Phosphate + H+ + Deoxyguanosine in the cytosol. 2'-Deoxyguanosine 5'-monophosphate phosphohydrolase (EC 3.1.3.5), encoded by peg.34 or peg.3958 or peg.479.
- H2O + dGTP <-> H+ + Deoxyguanosine + Triphosphate in the cytosol. dGTP triphosphohydrolase (EC 3.1.5.1), encoded by peg.206.
- ATP + dAMP <-> ADP + dADP in the cytosol. ATP:AMP phosphotransferase (EC 2.7.4.3), encoded by peg.473.
- H2O + dAMP -> Phosphate + H+ + Deoxyadenosine in the cytosol. 2'-Deoxyadenosine 5'-monophosphate phosphohydrolase (EC 3.1.3.5), encoded by peg.34 or peg.3958 or peg.479.
- H2O + H+ + Deoxyadenosine -> NH3 + Deoxyinosine in the cytosol. Deoxyadenosine aminohydrolase (EC 3.5.4.4), encoded by peg.1417.
- H2O + AMP -> Phosphate + H+ + Adenosine in the cytosol. Adenosine 5'-monophosphate phosphohydrolase (EC 3.1.3.5), encoded by peg.34 or peg.3958 or peg.479.
- H2O + H+ + Adenosine -> NH3 + Inosine in the cytosol. Adenosine aminohydrolase (EC 3.5.4.4), encoded by peg.1417.
- ATP + GDP <-> ADP + GTP in the cytosol. ATP:nucleoside-diphosphate phosphatransferase (EC 2.7.4.6), encoded by peg.2440.

Genes: peg.52, peg.641, peg.4395, peg.2424, peg.1193, peg.476, peg.1417, peg.2425, peg.139, peg.1936, peg.473, peg.168, peg.306, peg.468, peg.4200, peg.34, peg.3958, peg.479, peg.206, peg.2440